One subsystem of Generic genome-scale metabolic model of Homo sapiens (vttresearch/Comp2GPR), a genome-scale metabolic model of Homo sapiens: 47 reactions and 15 genes.
The model file names no subsystems; reactions are grouped by the subsystem or pathway that their identifiers have in BiGG, VMH, KEGG or MetaCyc, so a group may be only a fragment of its pathway.

reaction | equation | compartment | EC | gene rule | PMID
UDP-GlcNac:Betagal Beta-1, 3-N-Acetylglucosaminyltransferase 3, Golgi Apparatus | G00077 + UDP-galactose -> H+ + UDP + I-Antigen | Golgi apparatus | 2.4.1.- | B3GNT3 | 10072769
Galactoside 2-Alpha-L-Fucosyltransferase 1 | 2 GDP-L-fucose + I-Antigen -> fucfucgalacglcgalacglcgal14acglcgalgluside heparan sulfate + 2 GDP + 2 H+ | Golgi apparatus | 2.4.1.69 | FUT1 | 2118655
ABO, alpha 1-3-N-acetylgalactosaminyltransferase and alpha 1-3-galactosyltransferase | fucfucgalacglcgalacglcgal14acglcgalgluside heparan sulfate + 2 UDP-galactose -> galgalfucfucgalacglcgalacglcgal14acglcgalgluside heparan sulfate + 2 H+ + 2 UDP | Golgi apparatus | 2.4.1.40 | ABO | -
type 1 galactoside alpha-(1,2)-fucosyltransferase (galactosylgloboside) | galactosylgloboside + GDP-L-fucose -> fucosyl-galactosylgloboside + GDP + H+ | Golgi apparatus | 2.4.1.69 | FUT1 or FUT2 | -
UDP-GlcNAc:betaGal beta-1,3-N-acetylglucosaminyltransferase (LacCer pool) | LacCer pool + UDP-N-acetylglucosamine -> H+ + lc3Cer + UDP | Golgi apparatus | 2.4.1.206 | B3GNT5 | -
beta-1,3-galactosyltransferase (lc3Cer) | lc3Cer + UDP-galactose -> H+ + lc4Cer + UDP | Golgi apparatus | 2.4.1.- | B3GALT5 | -
type 1 galactoside alpha-(1,2)-fucosyltransferase (GDP-L-fucose) | GDP-L-fucose + lc4Cer -> GDP + H+ + type I H glycolipid | Golgi apparatus | 2.4.1.69 | FUT1 or FUT2 | -
fucosyltransferase 3 (Lewis blood group) (GDP-L-fucose) | GDP-L-fucose + type I H glycolipid -> GDP + H+ + Leb Glycolipid | Golgi apparatus | 2.4.1.65 | FUT3 | 12424536, 12493760, 1977660
type I H glycolipid to G00042 conversion | type I H glycolipid + UDP-N-acetyl-D-galactosamine -> H+ + type I A glycolipid + UDP | Golgi apparatus | - | ABO | -
3-galactosyl-N-acetylglucosaminide 4-alpha-L-fucosyltransferase (GDP-L-fucose) | GDP-L-fucose + type I A glycolipid -> fucacgalfucgalacglcgalgluside heparan sulfate + GDP + H+ | Golgi apparatus | 2.4.1.65 | FUT5 or FUT6 or FUT3 | -
type I H glycolipid to type I B glycolipid conversion | type I H glycolipid + UDP-galactose -> H+ + type I B glycolipid + UDP | Golgi apparatus | 2.4.1.40 | ABO | -
3-galactosyl-N-acetylglucosaminide 4-alpha-L-fucosyltransferase (GDP-L-fucose) | GDP-L-fucose + type I B glycolipid -> fucgalfucgalacglcgalgluside heparan sulfate + GDP + H+ | Golgi apparatus | 2.4.1.65 | FUT5 or FUT6 or FUT3 | -
3-galactosyl-N-acetylglucosaminide 4-alpha-L-fucosyltransferase (GDP-L-fucose) | GDP-L-fucose + type I H glycolipid -> GDP + glycolipid + H+ | Golgi apparatus | 2.4.1.65 | FUT5 or FUT6 or FUT3 | -
N-acetyllactosaminide alpha-2,3-sialyltransferase (CMP-N-acetylneuraminate) | CMP-N-acetylneuraminate + lc4Cer -> acngalacglcgalgluside heparan sulfate + CMP + H+ | Golgi apparatus | 2.4.3.6 | ST3GAL4 or ST3GAL3 | -
fucosyltransferase 3 (Lewis blood group) (acngalacglcgalgluside heparan sulfate) | acngalacglcgalgluside heparan sulfate + GDP-L-fucose -> GDP + H+ + IV3Neu5Ac,III4Fuc-Lc4Cer | Golgi apparatus | 2.4.1.- | FUT3 | -
UDP-GlcNAc:betaGal beta-1,3-N-acetylglucosaminyltransferase (lc3Cer) | lc3Cer + UDP-galactose -> H+ + lactoneotetraosylceramide + UDP | Golgi apparatus | 2.4.1.- | B3GNT3 | -
UDP-GlcNAc:betaGal beta-1,3-N-acetylglucosaminyltransferase (lactoneotetraosylceramide) | lactoneotetraosylceramide + UDP-N-acetylglucosamine -> H+ + nLc5Cer + UDP | Golgi apparatus | 2.4.1.- | B3GNT2 | -
UDP-GlcNac:Betagal Beta-1, 3-N-Acetylglucosaminyltransferase 3, Golgi Apparatus | nLc5Cer + UDP-galactose -> H+ + nLc6Cer + UDP | Golgi apparatus | 2.4.1.- | B3GNT3 | 10072769
type 1 galactoside alpha-(1,2)-fucosyltransferase (GDP-L-fucose) | GDP-L-fucose + nLc6Cer -> GDP + H+ + VI2Fuc-nLc6 | Golgi apparatus | 2.4.1.69 | FUT1 or FUT2 | -
UDP-N-acetyl-D-galactosamine to acgalfucgalacglcgal14acglcgalgluside... conversion | UDP-N-acetyl-D-galactosamine + VI2Fuc-nLc6 -> acgalfucgalacglcgal14acglcgalgluside heparan sulfate + H+ + UDP | Golgi apparatus | 2.4.1.40 | ABO | -
UDP-GlcNAc:betaGal beta-1,3-N-acetylglucosaminyltransferase | acgalfucgalacglcgal14acglcgalgluside heparan sulfate + UDP-galactose -> galacgalfucgalacglcgal14acglcgalgluside heparan sulfate + H+ + UDP | Golgi apparatus | 2.4.1.- | B3GNT3 | -
type 1 galactoside alpha-(1,2)-fucosyltransferase | galacgalfucgalacglcgal14acglcgalgluside heparan sulfate + GDP-L-fucose -> fucgalacgalfucgalacglcgal14acglcgalgluside heparan sulfate + GDP + H+ | Golgi apparatus | 2.4.1.69 | FUT1 or FUT2 | -
fucgalacgalfucgalacglcgal14acglcgalglusi... to type IIIAb conversion | fucgalacgalfucgalacglcgal14acglcgalgluside heparan sulfate + UDP-N-acetyl-D-galactosamine -> H+ + type IIIAb + UDP | Golgi apparatus | 2.4.1.40 | ABO | -
UDP-galactose to galfucgalacglcgal14acglcgalglus... conversion | UDP-galactose + VI2Fuc-nLc6 -> galfucgalacglcgal14acglcgalgluside heparan sulfate + H+ + UDP | Golgi apparatus | 2.4.1.40 | ABO | -
fucosyltransferase (GDP-L-fucose) | GDP-L-fucose + VI2Fuc-nLc6 -> fucfucgalacglcgal14acglcgalgluside heparan sulfate + GDP + H+ | Golgi apparatus | 2.4.1.- | FUT9 | -
fucosyltransferase (fucfucgalacglcgal14acglcgalgluside heparan sulfate) | fucfucgalacglcgal14acglcgalgluside heparan sulfate + GDP-L-fucose -> fucfucfucgalacglcgal14acglcgalgluside heparan sulfate + GDP + H+ | Golgi apparatus | 2.4.1.- | FUT9 | -
UDP-GlcNAc:betaGal beta-1,3-N-acetylglucosaminyltransferase (nLc6Cer) | nLc6Cer + UDP-N-acetylglucosamine -> H+ + nLc7Cer + UDP | Golgi apparatus | 2.4.1.149 | B3GNT2 | -
UDP-GlcNAc:betaGal beta-1,3-N-acetylglucosaminyltransferase (nLc7Cer) | nLc7Cer + UDP-galactose -> H+ + nLc8Cer + UDP | Golgi apparatus | 2.4.1.- | B3GNT3 | -
fucosyltransferase (GDP-L-fucose) | GDP-L-fucose + nLc6Cer -> GDP + H+ + V3Fuc-nLc6Cer | Golgi apparatus | 2.4.1.- | FUT9 | -
fucosyltransferase (GDP-L-fucose) | GDP-L-fucose + V3Fuc-nLc6Cer -> fucfuc132galacglcgal14acglcgalgluside heparan sulfate + GDP + H+ | Golgi apparatus | 2.4.1.- | FUT9 | -
ST3 beta-galactoside alpha-2,3-sialyltransferase (CMP-N-acetylneuraminate) | CMP-N-acetylneuraminate + nLc6Cer -> CMP + H+ + VI3NeuAc-nLc6Cer | Golgi apparatus | 2.4.3.6 | ST3GAL6 | -
UDP-GlcNAc:betaGal beta-1,3-N-acetylglucosaminyltransferase (nLc5Cer) | nLc5Cer [Golgi apparatus] + UDP-galactose [Golgi apparatus] -> H+ [Golgi apparatus] + nLc6Cer [cytosol] + UDP [Golgi apparatus] | several | 2.4.1.- | B3GNT3 | -
type 1 galactoside alpha-(1,2)-fucosyltransferase (GDP-L-fucose) | GDP-L-fucose + lactoneotetraosylceramide -> GDP + H+ + type II H glycolipid | Golgi apparatus | 2.4.1.69 | FUT1 or FUT2 | -
Alpha- (1, 3)-Fucosyltransferase | GDP-L-fucose + type II H glycolipid -> GDP + H+ + Ley Glycolipid | Golgi apparatus | 2.4.1.152 | FUT9 | 10386598
type II H glycolipid to galfuc12gal14acglcgalgluside heparan... conversion | type II H glycolipid + UDP-galactose -> galfuc12gal14acglcgalgluside heparan sulfate + H+ + UDP | Golgi apparatus | 2.4.1.40 | ABO | -
type II H glycolipid to acgalfuc12gal14acglcgalgluside heparan... conversion | type II H glycolipid + UDP-N-acetyl-D-galactosamine -> acgalfuc12gal14acglcgalgluside heparan sulfate + H+ + UDP | Golgi apparatus | 2.4.1.40 | ABO | -
UDP-GlcNAc:betaGal beta-1,3-N-acetylglucosaminyltransferase | acgalfuc12gal14acglcgalgluside heparan sulfate + UDP-galactose -> galacgalfuc12gal14acglcgalgluside heparan sulfate + H+ + UDP | Golgi apparatus | 2.4.1.- | B3GNT3 | -
type 1 galactoside alpha-(1,2)-fucosyltransferase | galacgalfuc12gal14acglcgalgluside heparan sulfate + GDP-L-fucose -> GDP + H+ + type III H glycolipid | Golgi apparatus | 2.4.1.69 | FUT1 or FUT2 | -
G00058 to G00059 conversion | type III H glycolipid + UDP-N-acetyl-D-galactosamine -> H+ + type III A glycolipid + UDP | Golgi apparatus | 2.4.1.40 | ABO | -
fucosyltransferase (GDP-L-fucose) | GDP-L-fucose + type II H glycolipid -> GDP + glycolipid + H+ | Golgi apparatus | 2.4.1.- | FUT9 | -
fucosyltransferase (GDP-L-fucose) | GDP-L-fucose + lactoneotetraosylceramide -> GDP + H+ + lacto-N-fucopentaosyl-III-ceramide | Golgi apparatus | 2.4.1.- | FUT9 | -
ST3 beta-galactoside alpha-2,3-sialyltransferase (CMP-N-acetylneuraminate) | CMP-N-acetylneuraminate + lactoneotetraosylceramide -> CMP + H+ + sialyl-3-paragloboside | Golgi apparatus | 2.4.3.6 | ST3GAL6 | -
fucosyltransferase (GDP-L-fucose) | GDP-L-fucose + sialyl-3-paragloboside -> GDP + H+ + IV3NeuAc,III3Fuc-nLc4Cer | Golgi apparatus | 2.4.1.- | FUT9 | -
ST8 alpha-N-acetyl-neuraminide alpha-2,8-sialyltransferase (CMP-N-acetylneuraminate) | CMP-N-acetylneuraminate + sialyl-3-paragloboside -> 3,8-LD1 + CMP + H+ | Golgi apparatus | 2.4.99.- | ST8SIA5 | -
fucosyltransferase (fucgalacglc13galacglcgal14acglcgalgluside heparan sulfate) | fucgalacglc13galacglcgal14acglcgalgluside heparan sulfate + GDP-L-fucose -> fucfucgalacglc13galacglcgal14acglcgalgluside heparan sulfate + GDP + H+ | Golgi apparatus | 2.4.1.- | FUT9 | -
fucosyltransferase | fucfucgalacglc13galacglcgal14acglcgalgluside heparan sulfate + GDP-L-fucose -> fucfucfucgalacglc13galacglcgal14acglcgalgluside heparan sulfate + GDP + H+ | Golgi apparatus | 2.4.1.- | FUT9 | -
UDP-GlcNAc:betaGal beta-1,3-N-acetylglucosaminyltransferase (G00077) | G00077 [Golgi apparatus] + UDP-galactose [Golgi apparatus] -> H+ [cytosol] + iso-nLc8Cer [cytosol] + UDP [Golgi apparatus] | several | 2.4.1.- | B3GNT3 | -

Subsystem: Blood Group Biosynthesis